One subsystem of Rhizobium leguminosarum bv. viciae 3841 SEED model (ModelSEED/ProjectNotebooks), a genome-scale metabolic model of Rhizobium johnstonii 3841: 6 reactions and 3 genes.

1. 5,6-Dihydrouracil:NADP+ oxidoreductase, EC 1.3.1.2
   NADP + Hydrouracil <=> NADPH + H+ + Uracil  (cytosol)
   Genes: peg.3833

2. 5,6-Dihydrothymine:NADP+ oxidoreductase, EC 1.3.1.2
   NADP + Dihydrothymine <=> NADPH + H+ + Thymine  (cytosol)
   Genes: peg.3833

3. 5,6-Dihydrothymine amidohydrolase, EC 3.5.2.2
   H2O + Dihydrothymine <=> H+ + 3-Ureidoisobutyrate  (cytosol)
   Genes: peg.3842

4. 3-Ureidoisobutyrate amidohydrolase, EC 3.5.1.6
   H2O + 2 H+ + 3-Ureidoisobutyrate => CO2 + NH3 + 3-Aminoisobutanoate  (cytosol)
   Genes: peg.3841

5. 5,6-Dihydrouracil amidohydrolase, EC 3.5.2.2
   H2O + Hydrouracil => H+ + 3-Ureidopropanoate  (cytosol)
   Genes: peg.3842

6. N-Carbamoyl-beta-alanine amidohydrolase, EC 3.5.1.6
   H2O + 2 H+ + 3-Ureidopropanoate => CO2 + NH3 + beta-Alanine  (cytosol)
   Genes: peg.3841

Genes: peg.3841, peg.3833, peg.3842

Subsystem: Pyrimidine utilization